beta-Alanine metabolism in Herbaspirillum seropedicae
Subsystem of KBase model GCF_001040945.1, a genome-scale metabolic model of Herbaspirillum seropedicae. It holds 6 reactions and 19 genes.
The model file names no subsystems; reactions are grouped by the subsystem or pathway that their identifiers have in BiGG, VMH, KEGG or MetaCyc, so a group may be only a fragment of its pathway.

1. 3-Oxopropanoate:NAD+ oxidoreductase (decarboxylating, CoA-acetylating), EC 1.2.1.18, 1.2.1.27
   NAD + CoA + 3-Oxopropanoate <-> NADH + CO2 + Acetyl-CoA  (cytosol)
   Genes: ACP92_RS15360 and ACP92_RS23955 and ACP92_RS23195

2. L-Alanine:3-oxopropanoate aminotransferase, EC 2.6.1.18
   L-Alanine + 3-Oxopropanoate <-> Pyruvate + beta-Alanine  (cytosol)
   Genes: aptA [ACP92_RS23190]

3. 3-aminopropanal:NAD+ oxidoreductase, EC 1.2.1.-, 1.2.1.19, 1.2.1.3
   NADH + 2 H+ + beta-Alanine <-> H2O + NAD + 3-Aminopropanal  (cytosol)
   Genes: ACP92_RS17570 and ACP92_RS04785 and ACP92_RS11225 and ACP92_RS05680 and ACP92_RS19705 and adh [ACP92_RS09425] and ACP92_RS05090

4. (R)-Pantoate:beta-alanine ligase (AMP-forming), EC 6.3.2.1
   ATP + beta-Alanine + Pantoate -> PPi + AMP + 2 H+ + PAN  (cytosol)
   Genes: panC [ACP92_RS15490]

5. 3-Hydroxypropionyl-CoA hydro-lyase, EC 4.2.1.116, 4.2.1.17
   3-Hydroxypropanoyl-CoA <-> H2O + Acrylyl-CoA  (cytosol)
   Genes: ACP92_RS19970 and ACP92_RS20615 and ACP92_RS01260 and paaG [ACP92_RS20590] and ACP92_RS01270 and ACP92_RS18790

6. L-aspartate 1-carboxy-lyase (beta-alanine-forming), EC 4.1.1.11, 4.1.1.15
   L-Aspartate + H+ -> CO2 + beta-Alanine  (cytosol)
   Genes: panD [ACP92_RS03485]